Amino sugar and nucleotide sugar metabolism - Geobacillus sp. GHH01
KEGG pathway ggh00520
Organism: Geobacillus sp. GHH01 (Prokaryotes > Bacteria > Bacilli > Geobacillus)
Genes are placed on KEGG's reference pathway by orthology. The organism may not use every step.
Class: Metabolism > Glycan biosynthesis and metabolism

[UDP-MurNAc biosynthesis, Fru-6P => UDP-MurNAc (module M00995, complete in this genome)]
(1) D-Fructose 6-phosphate => D-Glucosamine 6-phosphate. L-Glutamine + D-Fructose 6-phosphate <=> L-Glutamate + D-Glucosamine 6-phosphate (R00768, EC 2.6.1.16). Catalysed by glutamine---fructose-6-phosphate transaminase (isomerizing): glmS (GHH_c01870).
(2) D-Glucosamine 6-phosphate <=> alpha-D-Glucosamine 1-phosphate. alpha-D-Glucosamine 1-phosphate <=> D-Glucosamine 6-phosphate (R02060, EC 5.4.2.10). Catalysed by phosphoglucosamine mutase: glmM1 (GHH_c01860).
(3) alpha-D-Glucosamine 1-phosphate => N-Acetyl-alpha-D-glucosamine 1-phosphate. Acetyl-CoA + alpha-D-Glucosamine 1-phosphate <=> CoA + N-Acetyl-alpha-D-glucosamine 1-phosphate (R05332, EC 2.3.1.157). Catalysed by bifunctional UDP-N-acetylglucosamine pyrophosphorylase / glucosamine-1-phosphate N-acetyltransferase: gcaD (GHH_c00520).
(4) N-Acetyl-alpha-D-glucosamine 1-phosphate => UDP-N-acetyl-alpha-D-glucosamine. UTP + N-Acetyl-alpha-D-glucosamine 1-phosphate <=> Diphosphate + UDP-N-acetyl-alpha-D-glucosamine (R00416, EC 2.7.7.23). Catalysed by bifunctional UDP-N-acetylglucosamine pyrophosphorylase / glucosamine-1-phosphate N-acetyltransferase: gcaD.
(5) UDP-N-acetyl-alpha-D-glucosamine => UDP-N-acetyl-3-(1-carboxyvinyl)-D-glucosamine. Phosphoenolpyruvate + UDP-N-acetyl-alpha-D-glucosamine <=> UDP-N-acetyl-3-(1-carboxyvinyl)-D-glucosamine + Orthophosphate (R00660, EC 2.5.1.7). Catalysed by UDP-N-acetylglucosamine 1-carboxyvinyltransferase: murA (GHH_c34380), murAB (GHH_c34800).
(6) UDP-N-acetyl-3-(1-carboxyvinyl)-D-glucosamine => UDP-N-acetylmuramate. UDP-N-acetylmuramate + NAD+ <=> UDP-N-acetyl-3-(1-carboxyvinyl)-D-glucosamine + NADH + H+ (R03191, EC 1.3.1.98). Catalysed by UDP-N-acetylmuramate dehydrogenase: murB (GHH_c08600). Alternatively: UDP-N-acetylmuramate + NADP+ <=> UDP-N-acetyl-3-(1-carboxyvinyl)-D-glucosamine + NADPH + H+ (R03192, EC 1.3.1.98). Catalysed by UDP-N-acetylmuramate dehydrogenase: murB.

[UDP-Glc biosynthesis, Glc => UDP-Glc (module M00549, complete in this genome)]
(1) alpha-D-Glucose => alpha-D-Glucose 6-phosphate. ATP + alpha-D-Glucose <=> ADP + alpha-D-Glucose 6-phosphate (R01786, EC 2.7.1.2). Catalysed by glucokinase: glcK (GHH_c25190).
(2) alpha-D-Glucose 6-phosphate <=> D-Glucose 1-phosphate. D-Glucose 1-phosphate <=> alpha-D-Glucose 6-phosphate (R00959, EC 5.4.2.2). Catalysed by phosphoglucomutase: pgcA1 (GHH_c05500), pgcA3 (GHH_c33960); phosphomannomutase / phosphoglucomutase: glmM2 (GHH_c03840).
(3) D-Glucose 1-phosphate <=> UDP-glucose. UTP + D-Glucose 1-phosphate <=> Diphosphate + UDP-glucose (R00289, EC 2.7.7.9). Catalysed by UTP--glucose-1-phosphate uridylyltransferase: gtaB1 (GHH_c33370), gtaB2 (GHH_c34100).

[GDP-Man biosynthesis, Fru-6P => GDP-Man (module M01000, complete in this genome)]
(1) D-Fructose 6-phosphate <=> D-Mannose 6-phosphate. D-Mannose 6-phosphate <=> D-Fructose 6-phosphate (R00772, EC 5.3.1.8). Catalysed by mannose-6-phosphate isomerase: pmi (GHH_c35540).
(2) D-Mannose 6-phosphate <=> D-Mannose 1-phosphate (R01818, EC 5.4.2.8). Catalysed by phosphomannomutase / phosphoglucomutase: glmM2.
(3) D-Mannose 1-phosphate <=> GDP-mannose. GTP + D-Mannose 1-phosphate <=> Diphosphate + GDP-mannose (R00885, EC 2.7.7.13). Catalysed by mannose-1-phosphate guanylyltransferase: GHH_c03810.

[UDP-Gal biosynthesis, Gal => UDP-Gal (module M00554, complete in this genome)]
(1) alpha-D-Galactose => alpha-D-Galactose 1-phosphate. ATP + alpha-D-Galactose <=> ADP + alpha-D-Galactose 1-phosphate (R01092, EC 2.7.1.6). Catalysed by galactokinase: galK (GHH_c22390).
(2) alpha-D-Galactose 1-phosphate <=> UDP-alpha-D-galactose. UDP-glucose + alpha-D-Galactose 1-phosphate <=> D-Glucose 1-phosphate + UDP-alpha-D-galactose (R00955, EC 2.7.7.12). Catalysed by UDPglucose--hexose-1-phosphate uridylyltransferase: galT (GHH_c22370).

[UDP-GlcA/GalA biosynthesis, UDP-Glc => UDP-GlcA => UDP-GalA (module M00999, complete in this genome)]
(1) UDP-glucose => UDP-glucuronate. UDP-glucose + H2O + 2 NAD+ <=> UDP-glucuronate + 2 NADH + 2 H+ (R00286, EC 1.1.1.22). Catalysed by UDPglucose 6-dehydrogenase: ytcA (GHH_c07840), tuaD (GHH_c33260).
(2) UDP-glucuronate <=> UDP-D-galacturonate (R01385, EC 5.1.3.6). Catalysed by UDP-glucuronate 4-epimerase: GHH_c27590.

[UDP-Galf biosynthesis, UDP-Glc => UDP-Galf (module M01004, complete in this genome)]
(1) UDP-glucose <=> UDP-alpha-D-galactose (R00291, EC 5.1.3.2). Catalysed by UDP-glucose 4-epimerase: galE1 (GHH_c22380), galE2 (GHH_c33930).
(2) UDP-alpha-D-galactose <=> UDP-alpha-D-galactofuranose (R00505, EC 5.4.99.9). Catalysed by UDP-galactopyranose mutase: rfbD (GHH_c34070).

[Further reactions]
* D-Glucosamine 6-phosphate => D-Fructose 6-phosphate. D-Glucosamine 6-phosphate + H2O <=> D-Fructose 6-phosphate + Ammonia (R00765, EC 3.5.99.6). Catalysed by glucosamine-6-phosphate deaminase: nagB (GHH_c23640).
* N-Acetyl-D-glucosamine 6-phosphate => D-Glucosamine 6-phosphate. N-Acetyl-D-glucosamine 6-phosphate + H2O <=> D-Glucosamine 6-phosphate + Acetate (R02059, EC 3.5.1.25). Catalysed by N-acetylglucosamine-6-phosphate deacetylase: nagA (GHH_c23650).
* N-Acetyl-D-glucosamine => N-Acetyl-D-glucosamine 6-phosphate. Protein N(pi)-phospho-L-histidine + N-Acetyl-D-glucosamine <=> Protein histidine + N-Acetyl-D-glucosamine 6-phosphate (R05199, EC 2.7.1.193). Catalysed by sugar PTS system EIIA component: ypqE (GHH_c35350).
* N-Acetylmuramate => N-Acetylmuramic acid 6-phosphate. N-Acetylmuramate + Protein N(pi)-phospho-L-histidine <=> N-Acetylmuramic acid 6-phosphate + Protein histidine (R08559, EC 2.7.1.192). Catalysed by sugar PTS system EIIA component: ypqE.
* alpha-D-Glucose 6-phosphate <=> beta-D-Fructose 6-phosphate (R02740, EC 5.3.1.9). Catalysed by glucose-6-phosphate isomerase: pgi1 (GHH_c21310), pgi2 (GHH_c30060).
* alpha-D-Glucose 6-phosphate <=> D-Fructose 6-phosphate (R13199, EC 5.3.1.9). Catalysed by glucose-6-phosphate isomerase: pgi1, pgi2.
* D-Glucose 1-phosphate <=> ADP-glucose. ATP + D-Glucose 1-phosphate <=> Diphosphate + ADP-glucose (R00948, EC 2.7.7.27). Catalysed by glucose-1-phosphate adenylyltransferase: glgD (GHH_c29580), glgC (GHH_c29590).
* D-Glucose 1-phosphate => dTDP-glucose. dTTP + D-Glucose 1-phosphate <=> Diphosphate + dTDP-glucose (R02328, EC 2.7.7.24). Catalysed by glucose-1-phosphate thymidylyltransferase: spsI (GHH_c34020).
* 1,4-beta-D-Xylan => D-Xylose. D-Xylose + 1,4-beta-D-Xylan <=> 1,4-beta-D-Xylan + H2O (R01433, EC 3.2.1.37). Catalysed by xylan 1,4-beta-xylosidase: xynB1 (GHH_c19190), xynB2 (GHH_c19350); xylan 1,4-beta-xylosidase: xylA2 (GHH_c19410).
* UDP-L-arabinose <=> UDP-L-arabinofuranose (R09009, EC 5.4.99.9). Catalysed by UDP-galactopyranose mutase: rfbD.
* Arabinan => L-Arabinose. Arabinan + H2O <=> Arabinan + L-Arabinose (R01762, EC 3.2.1.55). Catalysed by alpha-L-arabinofuranosidase: abfA (GHH_c19540).
* D-Fructose => D-Fructose 6-phosphate. ATP + D-Fructose <=> ADP + D-Fructose 6-phosphate (R00760, EC 2.7.1.4). Catalysed by fructokinase: gmuE (GHH_c32830).
* D-Glucose => alpha-D-Glucose 6-phosphate. Protein N(pi)-phospho-L-histidine + D-Glucose <=> Protein histidine + alpha-D-Glucose 6-phosphate (R02738, EC 2.7.1.199). Catalysed by sugar PTS system EIIA component: ypqE; glucose PTS system EIICBA or EIICB component: ptsG (GHH_c09290).

[Modules complete in this genome]
* UDP-Glc biosynthesis, Glc => UDP-Glc (M00549)
* UDP-Gal biosynthesis, Gal => UDP-Gal (M00554)
* UDP-GlcNAc biosynthesis, prokaryotes, Fru-6P => UDP-GlcNAc (M00909)
* UDP-MurNAc biosynthesis, Fru-6P => UDP-MurNAc (M00995)
* UDP-GlcA/GalA biosynthesis, UDP-Glc => UDP-GlcA => UDP-GalA (M00999)
* UDP-Galf biosynthesis, UDP-Glc => UDP-Galf (M01004)
* GDP-Man biosynthesis, Fru-6P => GDP-Man (M01000)
